# Cardiolipin Biosynthesis CL(a-13:0/i-21:0/i-12:0/a-15:0)[rac] (SMP0481956)

Organism: Homo sapiens
Category: Metabolite Pathway / Metabolic

## Reactions among these elements
1. Dihydroxyacetone phosphate + NADH => Glycerol 3-phosphate + NAD; catalyst: Glycerol-3-phosphate dehydrogenase [NAD(+)], cytoplasmic (GPD1)
2. Anteisotridecanoyl-CoA + Glycerol 3-phosphate => Coenzyme A + LysoPA(a-13:0/0:0); catalyst: Glycerol-3-phosphate acyltransferase (GPAM)
3. LysoPA(a-13:0/0:0) + Isoheneicosanoyl-CoA => PA(a-13:0/i-21:0) + Coenzyme A; catalyst: 1-Acyl-sn-glycerol-3-phosphate acyltransferase epsilon (AGPAT5)
4. Cytidine triphosphate + PA(a-13:0/i-21:0) => Pyrophosphate + CDP-DG(a-13:0/i-21:0); catalyst: Phosphatidate cytidylyltransferase 2 (CDS2)
5. CDP-DG(a-13:0/i-21:0) + Glycerol 3-phosphate => PGP(a-13:0/i-21:0) + Cytidine monophosphate; catalyst: CDP-diacylglycerol--glycerol-3-phosphate 3-phosphatidyltransferase, mitochondrial (PGS1)

## Proteins
Glycerol-3-phosphate dehydrogenase [NAD(+)], cytoplasmic (GPD1, P21695); 1-Acyl-sn-glycerol-3-phosphate acyltransferase epsilon (AGPAT5, Q9NUQ2); Phosphatidate cytidylyltransferase 2 (CDS2, O95674); CDP-diacylglycerol--glycerol-3-phosphate 3-phosphatidyltransferase, mitochondrial (PGS1, Q32NB8); Phosphatidylglycerophosphatase and protein-tyrosine phosphatase 1 (PTPMT1, Q8WUK0); Cardiolipin synthase (CRLS1, Q9UJA2); Glycerol-3-phosphate acyltransferase

## Genes in the diagram
GPAM

## Metabolites
Anteisotridecanoyl-CoA; CDP-DG(a-13:0/i-21:0); CDP-DG(i-12:0/a-15:0); Coenzyme A; Cytidine monophosphate; Cytidine triphosphate; Dihydroxyacetone phosphate; Glycerol 3-phosphate; Hydrogen Ion; Isoheneicosanoyl-CoA; LysoPA(a-13:0/0:0); NAD; NADH; PA(a-13:0/i-21:0); PG(16:0/16:0); PGP(a-13:0/i-21:0); Phosphate; Pyrophosphate; Water

## Summary
Cardiolipin (CL) is an important component of the inner mitochondrial membrane where it constitutes about 20% of the total lipid composition. It is essential for the optimal function of numerous enzymes that are involved in mitochondrial energy metabolism (Wikipedia). Cardiolipin biosynthesis occurs mainly in the mitochondria, but there also exists an alternative synthesis route for CDP-diacylglycerol that takes place in the endoplasmic reticulum. This second route may supplement this pathway. All membrane-localized enzymes are coloured dark green in the image. First, dihydroxyacetone phosphate (or glycerone phosphate) from glycolysis is used by the cytosolic enzyme glycerol-3-phosphate dehydrogenase [NAD(+)] to synthesize sn-glycerol 3-phosphate. Second, the mitochondrial outer membrane enzyme glycerol-3-phosphate acyltransferase esterifies an acyl-group to the sn-1 position of sn-glycerol 3-phosphate to form 1-acyl-sn-glycerol 3-phosphate (lysophosphatidic acid or LPA). Third, the enzyme 1-acyl-sn-glycerol-3-phosphate acyltransferase converts LPA into phosphatidic acid (PA or 1,2-diacyl-sn-glycerol 3-phosphate) by esterifying an acyl-group to the sn-2 position of the glycerol backbone. PA is then transferred to the inner mitochondrial membrane to continue cardiolipin synthesis. Fourth, magnesium-dependent phosphatidate cytidylyltransferase catalyzes the conversion of PA into CDP-diacylglycerol. Fifth, CDP-diacylglycerol--glycerol-3-phosphate 3-phosphatidyltransferase synthesizes phosphatidylglycerophosphate (PGP). Sixth, phosphatidylglycerophosphatase and protein-tyrosine phosphatase dephosphorylates PGP to form phosphatidylglycerol (PG). Last, cardiolipin synthase catalyzes the synthesis of cardiolipin by transferring a phosphatidyl group from a second CDP-diacylglycerol to PG. It requires a divalent metal cation cofactor.

## References
PMID 16678169, PMID 21173190, PMID 22409430, PMID 18238778, PMID 24549054, PMID 7772607, PMID 14702039, PMID 17974005